starch biosynthesis in Lancefieldella rimae ATCC 49626
Subsystem of Generated by homology with MetaCyc database (JunGeng/Microbiota-D3), a genome-scale metabolic model of Lancefieldella rimae ATCC 49626. It holds 3 reactions and 3 genes.

1. ADP-glucose pyrophosphorylase;glucose 1-phosphate adenylyltransferase;glucose-1-phosphate adenylyltransferase (GLUC1PADENYLTRANS-RXN), EC 2.7.7.27
   ATP + alpha-D-glucopyranose 1-phosphate + H+ -> ADP-alpha-D-glucose + diphosphate  (system)
   Genes: ATORI0001_RS04285 [WP_003148944.1]
   Rhea 12121; KEGG R00948

2. phosphoglucomutase;alpha-phosphoglucomutase (PHOSPHOGLUCMUT-RXN), EC 5.4.2.2
   alpha-D-glucopyranose 1-phosphate <-> D-glucose-6-phosphate  (system)
   Genes: ATORI0001_RS02305 [WP_003148677.1]
   Rhea 23539; KEGG R00959

3. phosphohexose isomerase;phosphoglucose isomerase;glucose-6-phosphate isomerase;Glucose-6-phosphate isomerase;glucose 6-phosphate isomerase (PGLUCISOM-RXN), EC 5.3.1.9
   D-glucose-6-phosphate <-> beta-D-fructofuranose 6-phosphate  (system)
   Genes: pgi [WP_003149537.1]
   Rhea 11819; KEGG R00771